Pathway: Nitrogen metabolism - Paenibacillus sp. FSL R7-0273
KEGG pathway paea00910
Organism: Paenibacillus sp. FSL R7-0273 (Prokaryotes > Bacteria > Bacilli > Paenibacillus)
Genes are placed on KEGG's reference pathway by orthology. The organism may not use every step.
Class: Metabolism > Energy metabolism

[Assimilatory nitrate reduction, nitrate => ammonia (module M00531, partly present)]
Step 1: Nitrate <=> Nitrite. Nitrite + Acceptor + H2O <=> Nitrate + Reduced acceptor (R00798, EC 1.7.99.-). Catalysed by nitrate reductase / nitrite oxidoreductase, alpha subunit: narZ (R70723_16040); nitrate reductase / nitrite oxidoreductase, beta subunit: narH (R70723_16045); nitrate reductase gamma subunit: R70723_16055.
Step 2: Nitrite => Ammonia. Ammonia + 3 NAD+ + 2 H2O <=> Nitrite + 3 NADH + 3 H+ (R00787, EC 1.7.1.4). Catalysed by nitrite reductase [NAD(P)H] small subunit: R70723_15490, R70723_22560; nitrite reductase [NAD(P)H] large subunit: R70723_15485, R70723_22565. Alternatively: Ammonia + 3 NADP+ + 2 H2O <=> Nitrite + 3 NADPH + 3 H+ (R00789, EC 1.7.1.4). Catalysed by nitrite reductase [NAD(P)H] small subunit: R70723_15490, R70723_22560; nitrite reductase [NAD(P)H] large subunit: R70723_15485, R70723_22565.

[Further reactions]
  Nitrogen => Ammonia. 16 ATP + Nitrogen + 8 Reduced ferredoxin + 8 H+ + 16 H2O <=> 16 Orthophosphate + 16 ADP + 8 Oxidized ferredoxin + 2 Ammonia + Hydrogen (R05185, EC 1.18.6.1). Catalysed by nitrogenase molybdenum-iron protein alpha chain: R70723_26540; nitrogenase iron protein NifH: nifH (R70723_26545); nitrogenase molybdenum-iron protein beta chain: R70723_26535.
  Nitrate => Nitrite. Nitrate + Hydroquinone <=> Nitrite + Quinone + H2O (R09497, EC 1.7.5.1). Catalysed by nitrate reductase / nitrite oxidoreductase, alpha subunit: narZ; nitrate reductase / nitrite oxidoreductase, beta subunit: narH; nitrate reductase gamma subunit: R70723_16055.
  Ammonia => L-Glutamine. ATP + L-Glutamate + Ammonia <=> ADP + Orthophosphate + L-Glutamine (R00253, EC 6.3.1.2). Catalysed by glutamine synthetase: R70723_09590, R70723_18320.
  L-Glutamate <=> Ammonia. L-Glutamate + NADP+ + H2O <=> 2-Oxoglutarate + Ammonia + NADPH + H+ (R00248, EC 1.4.1.13, 1.4.1.4). Catalysed by glutamate dehydrogenase (NADP+): R70723_14320; glutamate synthase (NADPH) large chain: R70723_04775; glutamate synthase (NADPH) small chain: R70723_01535, R70723_18080.
  L-Glutamine => L-Glutamate. 2 L-Glutamate + NADP+ <=> L-Glutamine + 2-Oxoglutarate + NADPH + H+ (R00114, EC 1.4.1.13). Catalysed by glutamate synthase (NADPH) large chain: R70723_04775; glutamate synthase (NADPH) small chain: R70723_01535, R70723_18080.
  CO2 => HCO3-. HCO3- + H+ <=> CO2 + H2O (R10092, EC 4.2.1.1). Catalysed by carbonic anhydrase: R70723_19820; carbonic anhydrase: R70723_08570; carbonic anhydrase: R70723_21265.
  Hydroxylamine => Ammonia. Ammonia + NAD+ + H2O <=> Hydroxylamine + NADH + H+ (R00143, EC 1.7.99.1). Catalysed by hydroxylamine reductase: R70723_31335.

[Other genes on the map]
  R70723_16080: nitrate/nitrite transporter [K02575]

[Modules complete in this genome]
  Nitrogen fixation, nitrogen => ammonia (M00175)
